Pathway: Novobiocin biosynthesis - Psychrobacter sp. PRwf-1
KEGG pathway prw00401
Organism: Psychrobacter sp. PRwf-1 (Prokaryotes > Bacteria > other Gammaproteobacteria > Psychrobacter)
The steps and any description are KEGG's general ones. This genome's genes are matched to them by orthology.
Class: Metabolism > Biosynthesis of other secondary metabolites

## Reactions
  L-Tyrosine <=> 3-(4-Hydroxyphenyl)pyruvate. L-Tyrosine + 2-Oxoglutarate <=> 3-(4-Hydroxyphenyl)pyruvate + L-Glutamate (R00734, EC 2.6.1.57, 2.6.1.9). Catalysed by histidinol-phosphate aminotransferase: PsycPRwf_0504, PsycPRwf_1249; aromatic-amino-acid transaminase: PsycPRwf_0225.
  Prephenate => 3-(4-Hydroxyphenyl)pyruvate. Prephenate + NAD+ <=> 3-(4-Hydroxyphenyl)pyruvate + CO2 + NADH + H+ (R01728, EC 1.3.1.12). Catalysed by cyclohexadieny/prephenate dehydrogenase / 3-phosphoshikimate 1-carboxyvinyltransferase: PsycPRwf_1248.
